Propanoate metabolism in Segatella copri DSM 18205
Subsystem of . (ModelSEED/MicrobiomeNotebooks), a genome-scale metabolic model of Segatella copri DSM 18205. It holds 4 reactions and 5 genes.
The model file names no subsystems; reactions are grouped by the subsystem or pathway that their identifiers have in BiGG, VMH, KEGG or MetaCyc, so a group may be only a fragment of its pathway.

1. (S)-methylmalonyl-CoA carboxy-lyase (propanoyl-CoA-forming) (rxn00672_c0), EC 4.1.1.41, 4.1.1.94, 7.2.4.3
   H+ + D-methylmalonyl-CoA -> CO2 + Propionyl-CoA  (cytosol)
   Genes: IHFGKI_03105 and IHFGKI_05100

2. propanoyl-CoA:phosphate propanoyltransferase (rxn00670_c0), EC 2.3.1.-, 2.3.1.222, 2.3.1.8
   Phosphate + Propionyl-CoA <-> CoA + Propionyl phosphate  (cytosol)
   Genes: IHFGKI_13630

3. Propionyladenylate:CoA propionyltransferase (rxn00675_c0), EC 6.2.1.1, 6.2.1.17
   CoA + Propionyladenylate -> AMP + H+ + Propionyl-CoA  (cytosol)
   Genes: IHFGKI_13785

4. 2-oxobutanoate:ferredoxin 2-oxidoreductase (CoA-propanoylating) (rxn14178_c0), EC 1.2.7.1, 1.2.7.2
   CoA + 2-Oxobutyrate + 2 Oxidizedferredoxin -> CO2 + H+ + Propionyl-CoA + 2 Reducedferredoxin  (cytosol)
   Genes: IHFGKI_04185

Genes: IHFGKI_03105, IHFGKI_05100, IHFGKI_13630, IHFGKI_13785, IHFGKI_04185